fatty acid biosynthesis initiation I in an organism or community that the file does not name
Subsystem of filtered-Reactions.tbl (DriesClose/Validation-PaRMMoSaHN), a genome-scale metabolic model of an organism or community that the file does not name. It holds 12 reactions and 6 genes.

1. Acetyl-CoA carbon-dioxide ligase, EC 2.1.3.15
   Acetyl-CoA + carboxybiotin → Malonyl-CoA + BIOT  (cytosol)
   Genes: EABAIN_04220 and EABAIN_04225

2. Malonyl-CoA:[acyl-carrier-protein] S-malonyltransferase, EC 2.3.1.39
   Malonyl-CoA + ACP → CoA + Malonyl-acyl-carrierprotein-  (cytosol)
   Genes: EABAIN_03965 or EABAIN_04190
   KEGG R01626; MetaNetX MNXR101421

3. Octanoyl-[acyl-carrier protein]:malonyl-[acyl-carrier-protein] C-acyltransferase (decarboxylating), EC 2.3.1.180
   H+ + Octanoyl-ACP + Malonyl-acyl-carrierprotein- → CO2 + 3-oxodecanoyl-acp + ACP  (cytosol)
   Genes: EABAIN_03965 or EABAIN_04180 or EABAIN_04200
   KEGG R04960; MetaNetX MNXR109251

4. acetyl-CoA:[acyl-carrier-protein] S-acetyltransferase, EC 2.3.1.180
   Acetyl-CoA + ACP ⇌ CoA + Acetyl-ACP  (cytosol)
   Genes: EABAIN_03965 or EABAIN_04180
   KEGG R01624; MetaNetX MNXR95376

5. Acyl-[acyl-carrier-protein]:malonyl-[acyl-carrier-protein] C-acyltransferase (decarboxylating), EC 2.3.1.180
   H+ + Malonyl-acyl-carrierprotein- + Acetyl-ACP → CO2 + Acetoacetyl-ACP + ACP  (cytosol)
   Genes: EABAIN_03965 or EABAIN_04180 or EABAIN_04200
   KEGG R04355; MetaNetX MNXR100912

6. Tetradecanoyl-[acyl-carrier protein]:malonyl-[acyl-carrier-protein] C-acyltransferase (decarboxylating), EC 2.3.1.180
   H+ + Myristoyl-ACP + Malonyl-acyl-carrierprotein- → CO2 + 3-oxohexadecanoyl-acp + ACP  (cytosol)
   Genes: EABAIN_03965 or EABAIN_04180 or EABAIN_04200
   KEGG R04968; MetaNetX MNXR109257

7. dodecanoyl-[acyl-carrier-protein]:malonyl-[acyl-carrier-protein] C-acyltransferase (decarboxylating), EC 2.3.1.180
   H+ + Dodecanoyl-ACP + Malonyl-acyl-carrierprotein- → CO2 + 3-oxotetradecanoyl-acp + ACP  (cytosol)
   Genes: EABAIN_03965 or EABAIN_04180 or EABAIN_04200
   KEGG R04726; MetaNetX MNXR109082

8. butyryl-[acyl-carrier protein]:malonyl-[acyl-carrier-protein] C-acyltransferase (decarboxylating), EC 2.3.1.180
   H+ + Butyryl-ACP + Malonyl-acyl-carrierprotein- → CO2 + 3-Oxohexanoyl-[acp] + ACP  (cytosol)
   Genes: EABAIN_03965 or EABAIN_04180 or EABAIN_04200
   KEGG R04952; MetaNetX MNXR109245

9. Decanoyl-[acyl-carrier protein]:malonyl-[acyl-carrier-protein] C-acyltransferase (decarboxylating), EC 2.3.1.180
   H+ + Decanoyl-ACP + Malonyl-acyl-carrierprotein- → CO2 + 3-oxododecanoyl-acp + ACP  (cytosol)
   Genes: EABAIN_03965 or EABAIN_04180 or EABAIN_04200
   KEGG R04963; MetaNetX MNXR109254

10. hexanoyl-[acyl-carrier protein]:malonyl-[acyl-carrier-protein] C-acyltransferase (decarboxylating), EC 2.3.1.180
   H+ + Hexanoyl-ACP + Malonyl-acyl-carrierprotein- → CO2 + 3-oxooctanoyl-acp + ACP  (cytosol)
   Genes: EABAIN_03965 or EABAIN_04180 or EABAIN_04200
   KEGG R04957; MetaNetX MNXR109248

11. beta-ketoacyl-ACP synthase (2), EC 2.3.1.180
   H+ + Acetyl-CoA + Malonyl-acyl-carrierprotein- → CO2 + CoA + Acetoacetyl-ACP  (cytosol)
   Genes: EABAIN_04180
   KEGG R10707; MetaNetX MNXR100913

12. Acetyl-CoA:carbon-dioxide ligase (ADP-forming), EC 2.1.3.15
   Acetyl-CoA + Carboxybiotin-carboxyl-carrier protein → Malonyl-CoA + Holo-[carboxylase]  (cytosol)
   Genes: EABAIN_04220 and EABAIN_04225
   KEGG R04386; MetaNetX MNXR95220